AGORA2 Escherichia coli HM26: Vitamin A metabolism
Organism: Escherichia coli HM26
6 reactions and 15 genes.

1. Retinol Dehydrogenase (All-Trans), EC 1.1.1.1, 1.1.1.105
   NAD+ + All-trans-Retinol <-> H+ + NADH + All-trans-Retinal  (cytosol)
   Genes: WP_000645205.1 or WP_001314371.1 or HM26_RS25110 or HM26_RS00335 or HM26_RS16050 or WP_001058802.1 or HM26_RS24325 or HM26_RS18525 or HM26_RS20585

2. Retinal Dehydrogenase, EC 1.2.1.36
   H2O + NAD+ + All-trans-Retinal -> 2 H+ + NADH + all-trans-retinoate  (cytosol)
   Genes: HM26_RS22875 or WP_001551070.1

3. Retinol Isomerase (11-Cis), EC 5.2.1.7
   All-trans-Retinol <-> 11-cis-retinol  (cytosol)
   Genes: WP_001216325.1

4. Long-Chain-Alcohol O-Fatty-Acyltransferase, EC 2.3.1.75, 2.3.1.76, 2.3.1.135
   Palmitoyl-CoA (n-C16:0CoA) + 11-cis-retinol <-> 11-Cis-Retinyl-Palmitate + CoA  (cytosol)
   Genes: WP_000086716.1 or WP_001596054.1 or HM26_RS06375

5. Acyl-CoA:retinol O-acyltransferase
   Acyl coenzyme A + All-trans-Retinol <-> Retinyl Ester + CoA + H+  (cytosol)
   Genes: HM26_RS06375 or WP_000086716.1 or WP_001596054.1

6. retinal:NAD+ oxidoreductase
   9-cis-Retinal + H2O + NAD+ <-> 9-cis-retinoate + 2 H+ + NADH  (cytosol)
   Genes: HM26_RS22875 or WP_001551070.1

Genes: WP_000086716.1, WP_001596054.1, HM26_RS06375, HM26_RS22875, WP_001551070.1, WP_000645205.1, WP_001314371.1, HM26_RS25110, HM26_RS00335, HM26_RS16050, WP_001058802.1, HM26_RS24325, HM26_RS18525, HM26_RS20585, WP_001216325.1